Cardiolipin Biosynthesis CL(13:0/i-13:0/14:0/i-21:0) (SMP0271396)

Organism: Mus musculus
Category: Metabolite Pathway / Metabolic

Description
Cardiolipin (CL) is an important component of the inner mitochondrial membrane where it constitutes about 20% of the total lipid composition. It is essential for the optimal function of numerous enzymes that are involved in mitochondrial energy metabolism (Wikipedia). Cardiolipin biosynthesis occurs mainly in the mitochondria, but there also exists an alternative synthesis route for CDP-diacylglycerol that takes place in the endoplasmic reticulum. This second route may supplement this pathway. All membrane-localized enzymes are coloured dark green in the image. First, dihydroxyacetone phosphate (or glycerone phosphate) from glycolysis is used by the cytosolic enzyme glycerol-3-phosphate dehydrogenase [NAD(+)] to synthesize sn-glycerol 3-phosphate. Second, the mitochondrial outer membrane enzyme glycerol-3-phosphate acyltransferase esterifies an acyl-group to the sn-1 position of sn-glycerol 3-phosphate to form 1-acyl-sn-glycerol 3-phosphate (lysophosphatidic acid or LPA). Third, the enzyme 1-acyl-sn-glycerol-3-phosphate acyltransferase converts LPA into phosphatidic acid (PA or 1,2-diacyl-sn-glycerol 3-phosphate) by esterifying an acyl-group to the sn-2 position of the glycerol backbone. PA is then transferred to the inner mitochondrial membrane to continue cardiolipin synthesis. Fourth, magnesium-dependent phosphatidate cytidylyltransferase catalyzes the conversion of PA into CDP-diacylglycerol. Fifth, CDP-diacylglycerol--glycerol-3-phosphate 3-phosphatidyltransferase synthesizes phosphatidylglycerophosphate (PGP). Sixth, phosphatidylglycerophosphatase and protein-tyrosine phosphatase dephosphorylates PGP to form phosphatidylglycerol (PG). Last, cardiolipin synthase catalyzes the synthesis of cardiolipin by transferring a phosphatidyl group from a second CDP-diacylglycerol to PG. It requires a divalent metal cation cofactor.

References
PMID 3027100, PMID 3755721, PMID 3015943, PMID 1721057, PMID 16682971, PMID 16141072